One subsystem of NP_bin_50_pep (JianfengLiu1/Biohydrogen_GEMs_iMeta), a genome-scale metabolic model of an organism or community that the file does not name: 9 reactions.
The model file names no subsystems; reactions are grouped by the subsystem or pathway that their identifiers have in BiGG, VMH, KEGG or MetaCyc, so a group may be only a fragment of its pathway.

- 4 Cu+ + 4 H+ + O2 → 4 Copper + 2 H2O in the periplasm. Cuprous Oxidase (Cu+1) (EC 1.16.3), no gene assigned.
- Copper [periplasm] → Copper [cytosol]. Copper transport in via permease (no H+), no gene assigned.
- ATP [cytosol] + Copper [cytosol] + H2O [cytosol] → ADP [cytosol] + Copper [periplasm] + H+ [cytosol] + Phosphate [cytosol]. Copper (Cu+2) ABC transporter (periplasm) (EC 3.6.3.4), no gene assigned.
- 2 Citrate + Iron (Fe3+) → Fe(III)dicitrate in the extracellular space. Dicitrate Fe(III) binding (spontaneous), spontaneous (no gene).
- 4 Fe2+ + 4 H+ + O2 → 4 Iron (Fe3+) + 2 H2O in the cytosol. Ferroxidase (EC 1.16.3.1), no gene assigned.
- Hydrogen sulfide + 2 O2 → 2 H+ + Sulfate in the cytosol. Hydrogen sulfide oxidation, spontaneous (no gene).
- H+ [periplasm] + Manganese [cytosol] → H+ [cytosol] + Manganese [periplasm]. Manganese (Mn+2) transport out via proton antiport (periplasm), no gene assigned.
- Ammonium [periplasm] ⇌ Ammonium [cytosol]. Ammonia reversible transport (periplasm), spontaneous (no gene).
- O2 [periplasm] ⇌ O2 [cytosol]. O2 transport via diffusion (periplasm), spontaneous (no gene).

Subsystem: Inorganic Ion Transport and Metabolism